AGORA2 Streptococcus mutans 8ID3: O-glycan degradation
Organism: Streptococcus mutans 8ID3
5 reactions and 2 genes.

- CMP-N-acetyl-beta-neuraminate(2-) + ganglioside GM1 ⇌ CMP + GD1b + proton in the cytosol. GD1b synthase, encoded by SMU10_RS08670.
- N-Acetyl-D-galactosaminyl-1,4-beta-N-acetylneuraminyl-2,3-alpha-D- galactosyl-1,4-beta-D-glucosylceramide + CMP-N-acetyl-beta-neuraminate(2-) ⇌ CMP + GD2 + proton in the cytosol. GD2 synthase, encoded by SMU10_RS08670.
- CMP-N-acetyl-beta-neuraminate(2-) + GT1a ⇌ CMP + GQ1 + proton in the cytosol. GQ1 synthase, encoded by SMU10_RS08670.
- CMP-N-acetyl-beta-neuraminate(2-) + N-acetylneuraminosyl-D-galactosyl-N-acetyl-D-galactosaminyl-(N-acetylneuraminosyl)-D-galactosyl-D-glucosylceramide dianion ⇌ CMP + GT1b + proton in the cytosol. GT1b synthase, encoded by SMU10_RS08670.
- GT1b + Water → N-acetylneuraminate + GD1b in the cytosol. Sialidase, Cytosol (Neu2), encoded by SMU10_RS07520. MetaNetX MNXR85310.